Pathway: Cyanoamino acid metabolism - Commensalibacter melissae AMU001
KEGG pathway coq00460
Organism: Commensalibacter melissae AMU001 (Prokaryotes > Bacteria > Alphaproteobacteria > Commensalibacter)
Projected from a reference pathway through KEGG orthologs, so not all of it need apply to this organism.
Class: Metabolism > Metabolism of other amino acids

## Reactions
- L-Asparagine => L-Aspartate. L-Asparagine + H2O <=> L-Aspartate + Ammonia (R00485, EC 3.5.1.1). Catalysed by L-asparaginase: D9V35_02925.
- 3-Cyano-L-alanine => gamma-Glutamyl-beta-cyanoalanine. 3-Cyano-L-alanine + L-Glutamate <=> gamma-Glutamyl-beta-cyanoalanine + H2O (R03970, EC 2.3.2.2). Catalysed by gamma-glutamyltranspeptidase / glutathione hydrolase: ggt (D9V35_03005), D9V35_07520.
- 3-Aminopropiononitrile => gamma-Glutamyl-beta-aminopropiononitrile. 3-Aminopropiononitrile + L-Glutamate <=> gamma-Glutamyl-beta-aminopropiononitrile + H2O (R03971, EC 2.3.2.2). Catalysed by gamma-glutamyltranspeptidase / glutathione hydrolase: ggt, D9V35_07520.
- Glycine <=> L-Serine. 5,10-Methylenetetrahydrofolate + Glycine + H2O <=> Tetrahydrofolate + L-Serine (R00945, EC 2.1.2.1). Catalysed by glycine hydroxymethyltransferase: D9V35_04390.
